Threonine and Lysine Metabolism in an organism or community that the file does not name
Subsystem of SRR9220014.asm1 (Gibbons-Lab/2021_microbiome_course_data), a genome-scale metabolic model of an organism or community that the file does not name. It holds 18 reactions and 32 genes.
The model file names no subsystems; reactions are grouped by the subsystem or pathway that their identifiers have in BiGG, VMH, KEGG or MetaCyc, so a group may be only a fragment of its pathway.

- Aminoacetone + H+ + Nicotinamide adenine dinucleotide - reduced <-> 1-Aminopropan-2-ol + Nicotinamide adenine dinucleotide in the cytosol. Aminopropanol dehydrogenase reversible (EC 1.1.1.75, 2.3.1.37), encoded by k141_811_80. Rhea 16517, 16518; KEGG R03759; MetaNetX MNXR95894.
- L-Aspartate + ATP <-> 4-Phospho-L-aspartate + ADP in the cytosol. Aspartate kinase (EC 2.7.2.4), encoded by k141_2383_179 or k141_811_73 or k141_850_20. Rhea 23776, 23777; KEGG R00480; MetaNetX MNXR96085.
- L-Aspartate 4-semialdehyde + Nicotinamide adenine dinucleotide phosphate + Phosphate <-> 4-Phospho-L-aspartate + H+ + Nicotinamide adenine dinucleotide phosphate - reduced in the cytosol. Aspartate-semialdehyde dehydrogenase (EC 1.2.1.11), encoded by k141_1188_69 or k141_270_100. Rhea 24284, 24285; KEGG R02291; MetaNetX MNXR96039.
- L-Allo-threonine + Nicotinamide adenine dinucleotide phosphate <-> L-2-Amino-3-oxobutanoate + H+ + Nicotinamide adenine dinucleotide phosphate - reduced in the cytosol. L-allo-threonine dehydrogenase (EC 1.1.1.381), encoded by k141_719_8. Rhea 30055, 30056; KEGG R10851; MetaNetX MNXR96121.
- L-Homoserine + Nicotinamide adenine dinucleotide phosphate <-> L-Aspartate 4-semialdehyde + H+ + Nicotinamide adenine dinucleotide phosphate - reduced in the cytosol. Homoserine dehydrogenase (NADPH) (EC 1.1.1.3), encoded by k141_2383_179 or k141_811_73. Rhea 15761, 15762; KEGG R01775; MetaNetX MNXR100734.
- L-Aspartate 4-semialdehyde + Pyruvate -> 2,3-Dihydrodipicolinate + 2 H2O + H+ in the cytosol. Dihydrodipicolinate synthase, encoded by k141_1188_213. Rhea 14845, 14846; MetaNetX MNXR125801.
- 2,3-Dihydrodipicolinate + H+ + Nicotinamide adenine dinucleotide phosphate - reduced -> Nicotinamide adenine dinucleotide phosphate + 2,3,4,5-Tetrahydrodipicolinate in the cytosol. Dihydrodipicolinate reductase (NADPH) (EC 1.3.1.26), encoded by k141_2383_207. MetaNetX MNXR134418.
- H2O + Succinyl-CoA + 2,3,4,5-Tetrahydrodipicolinate -> Coenzyme A + N-Succinyl-2-L-amino-6-oxoheptanedioate in the cytosol. Tetrahydrodipicolinate succinylase (EC 2.3.1.117), encoded by k141_2383_337 or k141_641_11. Rhea 17325, 17326; KEGG R04365; MetaNetX MNXR104806.
- 2-Oxoglutarate + N-Succinyl-LL-2,6-diaminoheptanedioate <-> L-Glutamate + N-Succinyl-2-L-amino-6-oxoheptanedioate in the cytosol. Succinyldiaminopimelate transaminase (EC 2.6.1.17), encoded by k141_1188_115 or k141_1574_144 or k141_1971_7 or k141_2109_40 or k141_270_174 or k141_629_222 or k141_827_130. Rhea 11960, 11961; KEGG R04475; MetaNetX MNXR104301.
- ATP + L-Homoserine -> ADP + H+ + O-Phospho-L-homoserine in the cytosol. Homoserine kinase (EC 2.7.1.39), encoded by k141_2383_180. Rhea 13985, 13986; KEGG R01771; MetaNetX MNXR100737.
- H2O + O-Phospho-L-homoserine -> Phosphate + L-Threonine in the cytosol. Threonine synthase (EC 4.2.3.1), encoded by k141_2383_181. Rhea 10840, 10841; KEGG R01466; MetaNetX MNXR104846.
- L-Threonine -> Acetaldehyde + Glycine in the cytosol. Threonine aldolase (EC 4.1.2.48, 4.1.2.5), encoded by k141_1188_290 or k141_928_13. Rhea 19625, 19626; KEGG R00751; MetaNetX MNXR104833.
- H2O + L-Threonine O-3-phosphate -> Phosphate + L-Threonine in the periplasm. Phospho-L-threonine phosphatase (periplasmic) (EC 3.1.3), encoded by k141_2357_113 or k141_850_50. Rhea 30579, 30580; MetaNetX MNXR103332.
- H2O + N-Succinyl-LL-2,6-diaminoheptanedioate -> LL-2,6-Diaminoheptanedioate + Succinate in the cytosol. Succinyl-diaminopimelate desuccinylase (EC 3.5.1.18), encoded by k141_1188_206 or k141_1971_231. Rhea 22608, 22609; KEGG R02734; MetaNetX MNXR104300.
- LL-2,6-Diaminoheptanedioate <-> Meso-2,6-Diaminoheptanedioate in the cytosol. Diaminopimelate epimerase (EC 5.1.1.7), encoded by k141_1756_40. Rhea 15393, 15394; KEGG R02735; MetaNetX MNXR97143.
- Meso-2,6-Diaminoheptanedioate + H+ -> CO2 + L-Lysine in the cytosol. Diaminopimelate decarboxylase (EC 4.1.1.20), encoded by k141_1658_1 or k141_1971_182. Rhea 15101, 15102; KEGG R00451; MetaNetX MNXR97141.
- H+ + L-Lysine -> 1,5-Diaminopentane + CO2 in the cytosol. Lysine decarboxylase (EC 4.1.1.18), encoded by k141_2383_357 or k141_850_114 or k141_850_129. Rhea 22352, 22353; KEGG R00462; MetaNetX MNXR101256.
- L-Allo-threonine -> Acetaldehyde + Glycine in the cytosol. L-allo-Threonine Aldolase, encoded by k141_1188_290 or k141_928_13.

Genes: k141_811_80, k141_1188_69, k141_270_100, k141_2383_179, k141_811_73, k141_850_20, k141_719_8, k141_1658_1, k141_1971_182, k141_1756_40, k141_2383_207, k141_1188_213, k141_2383_180, k141_2383_357, k141_850_114, k141_850_129, k141_2357_113, k141_850_50, k141_1188_206, k141_1971_231, k141_1188_115, k141_1574_144, k141_1971_7, k141_2109_40, k141_270_174, k141_629_222, k141_827_130, k141_2383_337, k141_641_11, k141_1188_290, k141_928_13, k141_2383_181